A KEGG organism pathway
Organism: Pseudomonas fluorescens A506 (Prokaryotes > Bacteria > other Gammaproteobacteria > Pseudomonas)
Projected from a reference pathway through KEGG orthologs, so not all of it need apply to this organism.

Reaction sequence 1:
Step 1: D-Fructose 6-phosphate => D-Glucosamine 6-phosphate. L-Glutamine + D-Fructose 6-phosphate <=> L-Glutamate + D-Glucosamine 6-phosphate (R00768, EC 2.6.1.16). Catalysed by glutamine---fructose-6-phosphate transaminase (isomerizing): PflA506_4336, glmS (PflA506_5415).
Step 2: D-Glucosamine 6-phosphate <=> alpha-D-Glucosamine 1-phosphate. alpha-D-Glucosamine 1-phosphate <=> D-Glucosamine 6-phosphate (R02060, EC 5.4.2.10). Catalysed by phosphoglucosamine mutase: glmM (PflA506_4553).
Step 3: alpha-D-Glucosamine 1-phosphate => N-Acetyl-alpha-D-glucosamine 1-phosphate. Acetyl-CoA + alpha-D-Glucosamine 1-phosphate <=> CoA + N-Acetyl-alpha-D-glucosamine 1-phosphate (R05332, EC 2.3.1.157). Catalysed by bifunctional UDP-N-acetylglucosamine pyrophosphorylase / glucosamine-1-phosphate N-acetyltransferase: glmU (PflA506_5417).
Step 4: N-Acetyl-alpha-D-glucosamine 1-phosphate => UDP-N-acetyl-alpha-D-glucosamine. UTP + N-Acetyl-alpha-D-glucosamine 1-phosphate <=> Diphosphate + UDP-N-acetyl-alpha-D-glucosamine (R00416, EC 2.7.7.23). Catalysed by bifunctional UDP-N-acetylglucosamine pyrophosphorylase / glucosamine-1-phosphate N-acetyltransferase: glmU.
Step 5: UDP-N-acetyl-alpha-D-glucosamine => UDP-N-acetyl-3-(1-carboxyvinyl)-D-glucosamine. Phosphoenolpyruvate + UDP-N-acetyl-alpha-D-glucosamine <=> UDP-N-acetyl-3-(1-carboxyvinyl)-D-glucosamine + Orthophosphate (R00660, EC 2.5.1.7). Catalysed by UDP-N-acetylglucosamine 1-carboxyvinyltransferase: murA (PflA506_0881), PflA506_4596.
Step 6: UDP-N-acetyl-3-(1-carboxyvinyl)-D-glucosamine => UDP-N-acetylmuramate. UDP-N-acetylmuramate + NAD+ <=> UDP-N-acetyl-3-(1-carboxyvinyl)-D-glucosamine + NADH + H+ (R03191, EC 1.3.1.98). Catalysed by UDP-N-acetylmuramate dehydrogenase: murB_1 (PflA506_3148), murB_2 (PflA506_4590). Alternatively: UDP-N-acetylmuramate + NADP+ <=> UDP-N-acetyl-3-(1-carboxyvinyl)-D-glucosamine + NADPH + H+ (R03192, EC 1.3.1.98). Catalysed by UDP-N-acetylmuramate dehydrogenase: murB_1, murB_2.

Reaction sequence 2:
Step 1: 1,6-Anhydro-N-acetyl-beta-muramate => N-Acetylmuramic acid 6-phosphate. ATP + 1,6-Anhydro-N-acetyl-beta-muramate + H2O <=> ADP + N-Acetylmuramic acid 6-phosphate (R12755, EC 2.7.1.170). Catalysed by anhydro-N-acetylmuramic acid kinase: anmK (PflA506_4851).
Step 2: N-Acetylmuramic acid 6-phosphate => N-Acetylmuramate. N-Acetylmuramic acid 6-phosphate + H2O <=> N-Acetylmuramate + Orthophosphate (R11785, EC 3.1.3.105). Catalysed by N-acetyl-D-muramate 6-phosphate phosphatase: gph (PflA506_1691).
Step 3: N-Acetylmuramate => N-Acetylmuramic acid alpha-1-phosphate. N-Acetylmuramate + ATP <=> N-Acetylmuramic acid alpha-1-phosphate + ADP (R11024, EC 2.7.1.221). Catalysed by N-acetylmuramate 1-kinase: PflA506_4602, PflA506_4874.
Step 4: N-Acetylmuramic acid alpha-1-phosphate => UDP-N-acetylmuramate. N-Acetylmuramic acid alpha-1-phosphate + UTP <=> UDP-N-acetylmuramate + Diphosphate (R11025, EC 2.7.7.99). Catalysed by N-acetyl-alpha-D-muramate 1-phosphate uridylyltransferase: PflA506_4873.

Reaction sequence 3:
Step 1: alpha-D-Glucose => alpha-D-Glucose 6-phosphate. ATP + alpha-D-Glucose <=> ADP + alpha-D-Glucose 6-phosphate (R01786, EC 2.7.1.2). Catalysed by glucokinase: glk (PflA506_4272).
Step 2: alpha-D-Glucose 6-phosphate <=> D-Glucose 1-phosphate. D-Glucose 1-phosphate <=> alpha-D-Glucose 6-phosphate (R00959, EC 5.4.2.2). Catalysed by phosphoglucomutase: pgm (PflA506_2605); phosphomannomutase / phosphoglucomutase: algC (PflA506_5268).
Step 3: D-Glucose 1-phosphate <=> UDP-glucose. UTP + D-Glucose 1-phosphate <=> Diphosphate + UDP-glucose (R00289, EC 2.7.7.9). Catalysed by UTP--glucose-1-phosphate uridylyltransferase: galU (PflA506_2739).

Reaction sequence 4:
Step 1: D-Fructose 6-phosphate <=> D-Mannose 6-phosphate. D-Mannose 6-phosphate <=> D-Fructose 6-phosphate (R00772, EC 5.3.1.8). Catalysed by mannose-1-phosphate guanylyltransferase / mannose-6-phosphate isomerase: algA (PflA506_0959), pslB (PflA506_1981).
Step 2: D-Mannose 6-phosphate <=> D-Mannose 1-phosphate (R01818, EC 5.4.2.8). Catalysed by phosphomannomutase / phosphoglucomutase: algC.
Step 3: D-Mannose 1-phosphate <=> GDP-mannose. GTP + D-Mannose 1-phosphate <=> Diphosphate + GDP-mannose (R00885, EC 2.7.7.13). Catalysed by mannose-1-phosphate guanylyltransferase / mannose-6-phosphate isomerase: algA, pslB.

Further reactions:
- UDP-glucose => UDP-glucuronate. UDP-glucose + H2O + 2 NAD+ <=> UDP-glucuronate + 2 NADH + 2 H+ (R00286, EC 1.1.1.22). Catalysed by UDPglucose 6-dehydrogenase: PflA506_2689.
- Chitin => N-Acetyl-D-glucosamine. Chitin + H2O <=> N-Acetyl-D-glucosamine + Chitin (R01206, EC 3.2.1.14). Catalysed by chitinase: chiC (PflA506_3566).
- N-Acetyl-D-glucosamine 6-phosphate => D-Glucosamine 6-phosphate. N-Acetyl-D-glucosamine 6-phosphate + H2O <=> D-Glucosamine 6-phosphate + Acetate (R02059, EC 3.5.1.25). Catalysed by N-acetylglucosamine-6-phosphate deacetylase: nagA (PflA506_4335).
- N-Acetyl-D-glucosamine => N-Acetyl-D-glucosamine 6-phosphate. Protein N(pi)-phospho-L-histidine + N-Acetyl-D-glucosamine <=> Protein histidine + N-Acetyl-D-glucosamine 6-phosphate (R05199, EC 2.7.1.193). Catalysed by N-acetylglucosamine PTS system EIICBA or EIICB component: nagE (PflA506_4338).
- N-Acetyl-D-glucosamine => N-Acetyl-alpha-D-glucosamine 1-phosphate. N-Acetyl-D-glucosamine + ATP <=> N-Acetyl-alpha-D-glucosamine 1-phosphate + ADP (R08968, EC 2.7.1.162, 2.7.1.-). Catalysed by N-acetylmuramate 1-kinase: PflA506_4602, PflA506_4874.
- Chitin => Chitobiose. Chitin + H2O <=> Chitobiose + Chitin (R02334, EC 3.2.1.14). Catalysed by chitinase: chiC.
- Chitobiose => N-Acetyl-D-glucosamine. Chitobiose + H2O <=> 2 N-Acetyl-D-glucosamine (R00022, EC 3.2.1.52). Catalysed by beta-N-acetylhexosaminidase: nagZ (PflA506_1576).
- alpha-D-Glucose 6-phosphate <=> beta-D-Fructose 6-phosphate (R02740, EC 5.3.1.9). Catalysed by glucose-6-phosphate isomerase: pgi (PflA506_4536).
- alpha-D-Glucose 6-phosphate <=> D-Fructose 6-phosphate (R13199, EC 5.3.1.9). Catalysed by glucose-6-phosphate isomerase: pgi.
- D-Glucose 1-phosphate => dTDP-glucose. dTTP + D-Glucose 1-phosphate <=> Diphosphate + dTDP-glucose (R02328, EC 2.7.7.24). Catalysed by glucose-1-phosphate thymidylyltransferase: rfbA_1 (PflA506_0287), rfbA_2 (PflA506_1706).
- GDP-mannose => GDP-D-mannuronate. GDP-mannose + H2O + 2 NAD+ <=> GDP-D-mannuronate + 2 NADH + 2 H+ (R00880, EC 1.1.1.132). Catalysed by GDP-mannose 6-dehydrogenase: algD (PflA506_0970).
- D-Fructose => D-Fructose 6-phosphate. ATP + D-Fructose <=> ADP + D-Fructose 6-phosphate (R00760, EC 2.7.1.4). Catalysed by fructokinase: mtlZ (PflA506_2957).

The pathway described above: Amino sugar and nucleotide sugar metabolism - Pseudomonas fluorescens A506
KEGG pathway pfc00520
Class: Metabolism > Glycan biosynthesis and metabolism

Modules complete in this genome:
- UDP-Glc biosynthesis, Glc => UDP-Glc (M00549)
- UDP-GlcNAc biosynthesis, prokaryotes, Fru-6P => UDP-GlcNAc (M00909)
- UDP-MurNAc biosynthesis, Fru-6P => UDP-MurNAc (M00995)
- UDP-MurNAc biosynthesis, anhMurNAc => UDP-MurNAc (M00996)
- GDP-Man biosynthesis, Fru-6P => GDP-Man (M01000)
